One subsystem of PlantCoreMetabolism v2.0.0 (cropsinsilico/tissue-specific-FBA-models), a genome-scale metabolic model of an organism or community that the file does not name: 4 reactions.

- 0.1 aATP [plastid] + Tetrahydrofolate [plastid] + 0.9 ATP [plastid] + Formate [plastid] + 0.4 H+ [plastid] -> 10-FORMYL-THF [plastid] + 0.2 aADP [plastid] + 0.7 Pi [cytoplasm] + 0.3 aPi [cytoplasm] + 0.8 ADP [plastid]. FORMATETHFLIG-RXN:Formate--tetrahydrofolate ligase (EC 6.3.4.3), no gene assigned.
- L-Serine + Tetrahydrofolate <-> Glycine + H2O + METHYLENE-THF in the cytoplasm. GLYOHMETRANS-RXN:NIL (EC 2.1.2.1), no gene assigned.
- L-Serine + Tetrahydrofolate <-> H2O + METHYLENE-THF + Glycine in the mitochondrion. GLYOHMETRANS-RXN:NIL (EC 2.1.2.1), no gene assigned.
- Tetrahydrofolate + L-Serine <-> Glycine + H2O + METHYLENE-THF in the plastid. GLYOHMETRANS-RXN:NIL (EC 2.1.2.1), no gene assigned.

Subsystem: folatepolyglutamylationI